One subsystem of blankName (saracardoso/Metabolic_Models), a genome-scale metabolic model of Homo sapiens: 74 reactions and 66 genes.

1. MAR00453, EC 1.1.1.1, 1.1.1.2, 1.1.1.21, 1.1.1.72
   glyceraldehyde + H+ + NADPH => glycerol + NADP+  (cytosol)
   Genes: AKR1B1 or AKR1A1 or ADH6 or ADH1A or ADH7 or ADH1B or ADH5 or AKR1B10 or ADH4 or ADH1C
   Evidence: PMID 11716357, 6753936, 6815419, 8916913, 9693960 Closed in the default model.

2. MAR00456, EC 1.2.1.3
   glyceraldehyde + H2O + NAD+ => glycerate + 2 H+ + NADH  (cytosol)
   Genes: ALDH3A2 or ALDH2 or ALDH1B1 or ALDH9A1 or ALDH7A1
   Evidence: PMID 12705826, 170276, 6189823, 6285247, 8155713 Closed in the default model.

3. MAR00458, EC 1.1.1.1, 1.1.1.2, 1.1.1.21, 1.1.1.72
   glycerol + NADP+ => glyceraldehyde + H+ + NADPH  (mitochondria)
   Genes: AKR1B1 or AKR1A1 or ADH6 or ADH1A or ADH7 or ADH1B or ADH5 or AKR1B10 or ADH4 or ADH1C
   Evidence: PMID 11716357, 6753936, 6815419, 8916913, 9693960

4. MAR00459, EC 1.2.1.3
   glyceraldehyde + H2O + NAD+ => glycerate + 2 H+ + NADH  (mitochondria)
   Genes: ALDH3A2 or ALDH2 or ALDH1B1 or ALDH9A1 or ALDH7A1
   Evidence: PMID 12705826, 170276, 6189823, 6285247, 8155713

5. MAR00486, EC 2.3.1.15
   lauroyl-CoA + sn-glycerol-3-phosphate => 1-acylglycerol-3P-laur + CoA  (cytosol)
   Genes: GPAM or GPAT3 or GPAT4 or GPAT2
   Evidence: PMID 12573444, 17170135, 17389595

6. MAR00487, EC 2.3.1.15
   sn-glycerol-3-phosphate + tridecanoyl-CoA => 1-acylglycerol-3P-tridec + CoA  (cytosol)
   Genes: GPAM or GPAT3 or GPAT4 or GPAT2
   Evidence: PMID 12573444, 17170135, 17389595

7. MAR00488, EC 2.3.1.15
   myristoyl-CoA + sn-glycerol-3-phosphate => 1-acylglycerol-3P-myrist + CoA  (cytosol)
   Genes: GPAM or GPAT3 or GPAT4 or GPAT2
   Evidence: PMID 12573444, 17170135, 17389595

8. MAR00489, EC 2.3.1.15
   (9E)-tetradecenoyl-CoA + sn-glycerol-3-phosphate => 1-acylglycerol-3P-9-tetrade + CoA  (cytosol)
   Genes: GPAM or GPAT3 or GPAT4 or GPAT2
   Evidence: PMID 12573444, 17170135, 17389595

9. MAR00490, EC 2.3.1.15
   (7Z)-tetradecenoyl-CoA + sn-glycerol-3-phosphate => 1-acylglycerol-3P-7-tetrade + CoA  (cytosol)
   Genes: GPAM or GPAT3 or GPAT4 or GPAT2
   Evidence: PMID 12573444, 17170135, 17389595

10. MAR00491, EC 2.3.1.15
   5-tetradecenoyl-CoA + sn-glycerol-3-phosphate => 1-acylglycerol-3P-5-tetrade + CoA  (cytosol)
   Genes: GPAM or GPAT3 or GPAT4 or GPAT2
   Evidence: PMID 12573444, 17170135, 17389595

11. MAR00492, EC 2.3.1.15
   pentadecanoyl-CoA + sn-glycerol-3-phosphate => 1-acylglycerol-3P-pentade + CoA  (cytosol)
   Genes: GPAM or GPAT3 or GPAT4 or GPAT2
   Evidence: PMID 12573444, 17170135, 17389595

12. MAR00493, EC 2.3.1.15
   palmitoyl-CoA + sn-glycerol-3-phosphate => 1-acylglycerol-3P-palm + CoA  (cytosol)
   Genes: GPAM or GPAT3 or GPAT4 or GPAT2
   Evidence: PMID 12573444, 17170135, 17389595

13. MAR00494, EC 2.3.1.15
   palmitoleoyl-CoA + sn-glycerol-3-phosphate => 1-acylglycerol-3P-palmn + CoA  (cytosol)
   Genes: GPAM or GPAT3 or GPAT4 or GPAT2
   Evidence: PMID 12573444, 17170135, 17389595 Closed in the default model.

14. MAR00495, EC 2.3.1.15
   7-hexadecenoyl-CoA + sn-glycerol-3-phosphate => 1-acylglycerol-3P-7-hexade + CoA  (cytosol)
   Genes: GPAM or GPAT3 or GPAT4 or GPAT2
   Evidence: PMID 12573444, 17170135, 17389595

15. MAR00496, EC 2.3.1.15
   heptadecanoyl-CoA + sn-glycerol-3-phosphate => 1-acylglycerol-3P-heptade + CoA  (cytosol)
   Genes: GPAM or GPAT3 or GPAT4 or GPAT2
   Evidence: PMID 12573444, 17170135, 17389595

16. MAR00497, EC 2.3.1.15
   (10Z)-heptadecenoyl-CoA + sn-glycerol-3-phosphate => 1-acylglycerol-3P-10-heptade + CoA  (cytosol)
   Genes: GPAM or GPAT3 or GPAT4 or GPAT2
   Evidence: PMID 12573444, 17170135, 17389595

17. MAR00498, EC 2.3.1.15
   9-heptadecenoyl-CoA + sn-glycerol-3-phosphate => 1-acylglycerol-3P-9-heptade + CoA  (cytosol)
   Genes: GPAM or GPAT3 or GPAT4 or GPAT2
   Evidence: PMID 12573444, 17170135, 17389595

18. MAR00499, EC 2.3.1.15
   sn-glycerol-3-phosphate + stearoyl-CoA => 1-acylglycerol-3P-stea + CoA  (cytosol)
   Genes: GPAM or GPAT3 or GPAT4 or GPAT2
   Evidence: PMID 12573444, 17170135, 17389595

19. MAR00500, EC 2.3.1.15
   (13Z)-octadecenoyl-CoA + sn-glycerol-3-phosphate => 1-acylglycerol-3P-13-octade + CoA  (cytosol)
   Genes: GPAM or GPAT3 or GPAT4 or GPAT2
   Evidence: PMID 12573444, 17170135, 17389595

20. MAR00501, EC 2.3.1.15
   cis-vaccenoyl-CoA + sn-glycerol-3-phosphate => 1-acylglycerol-3P-cis-vac + CoA  (cytosol)
   Genes: GPAM or GPAT3 or GPAT4 or GPAT2
   Evidence: PMID 12573444, 17170135, 17389595

21. MAR00502, EC 2.3.1.15
   oleoyl-CoA + sn-glycerol-3-phosphate => 1-acylglycerol-3P-ol + CoA  (cytosol)
   Genes: GPAM or GPAT3 or GPAT4 or GPAT2
   Evidence: PMID 12573444, 17170135, 17389595

22. MAR00503, EC 2.3.1.15
   (9E)-octadecenoyl-CoA + sn-glycerol-3-phosphate => 1-acylglycerol-3P-9-octade + CoA  (cytosol)
   Genes: GPAM or GPAT3 or GPAT4 or GPAT2
   Evidence: PMID 12573444, 17170135, 17389595

23. MAR00504, EC 2.3.1.15
   (7Z)-octadecenoyl-CoA + sn-glycerol-3-phosphate => 1-acylglycerol-3P-7-octade + CoA  (cytosol)
   Genes: GPAM or GPAT3 or GPAT4 or GPAT2
   Evidence: PMID 12573444, 17170135, 17389595

24. MAR00505, EC 2.3.1.15
   (6Z,9Z)-octadecadienoyl-CoA + sn-glycerol-3-phosphate => 1-acylglycerol-3P-6,9-octa + CoA  (cytosol)
   Genes: GPAM or GPAT3 or GPAT4 or GPAT2
   Evidence: PMID 12573444, 17170135, 17389595

25. MAR00506, EC 2.3.1.15
   nonadecanoyl-CoA + sn-glycerol-3-phosphate => 1-acylglycerol-3P-nanode + CoA  (cytosol)
   Genes: GPAM or GPAT3 or GPAT4 or GPAT2

26. MAR00507, EC 2.3.1.15
   eicosanoyl-CoA + sn-glycerol-3-phosphate => 1-acylglycerol-3P-eico + CoA  (cytosol)
   Genes: GPAM or GPAT3 or GPAT4 or GPAT2
   Evidence: PMID 12573444, 17170135, 17389595

27. MAR00508, EC 2.3.1.15
   (13Z)-eicosenoyl-CoA + sn-glycerol-3-phosphate => 1-acylglycerol-3P-13-eicose + CoA  (cytosol)
   Genes: GPAM or GPAT3 or GPAT4 or GPAT2
   Evidence: PMID 12573444, 17170135, 17389595

28. MAR00509, EC 2.3.1.15
   (11Z)-eicosenoyl-CoA + sn-glycerol-3-phosphate => 1-acylglycerol-3P-11-eico + CoA  (cytosol)
   Genes: GPAM or GPAT3 or GPAT4 or GPAT2
   Evidence: PMID 12573444, 17170135, 17389595

29. MAR00510, EC 2.3.1.15
   9-eicosenoyl-CoA + sn-glycerol-3-phosphate => 1-acylglycerol-3P-9-eicose + CoA  (cytosol)
   Genes: GPAM or GPAT3 or GPAT4 or GPAT2
   Evidence: PMID 12573444, 17170135, 17389595

30. MAR00511, EC 2.3.1.15
   (8Z,11Z)-eicosadienoyl-CoA + sn-glycerol-3-phosphate => 1-acylglycerol-3P-8,11-eico + CoA  (cytosol)
   Genes: GPAM or GPAT3 or GPAT4 or GPAT2
   Evidence: PMID 12573444, 17170135, 17389595

31. MAR00512, EC 2.3.1.15
   (5Z,8Z,11Z)-eicosatrienoyl-CoA + sn-glycerol-3-phosphate => 1-acylglycerol-3P-5,8,11-eico + CoA  (cytosol)
   Genes: GPAM or GPAT3 or GPAT4 or GPAT2
   Evidence: PMID 12573444, 17170135, 17389595

32. MAR00513, EC 2.3.1.15
   heneicosanoyl-CoA + sn-glycerol-3-phosphate => 1-acylglycerol-3P-heneico + CoA  (cytosol)
   Genes: GPAM or GPAT3 or GPAT4 or GPAT2

33. MAR00514, EC 2.3.1.15
   docosanoyl-CoA + sn-glycerol-3-phosphate => 1-acylglycerol-3P-docosa + CoA  (cytosol)
   Genes: GPAM or GPAT3 or GPAT4 or GPAT2
   Evidence: PMID 12573444, 17170135, 17389595

34. MAR00515, EC 2.3.1.15
   (13Z)-docosenoyl-CoA + sn-glycerol-3-phosphate => 1-acylglycerol-3P-13-docose + CoA  (cytosol)
   Genes: GPAM or GPAT3 or GPAT4 or GPAT2
   Evidence: PMID 12573444, 17170135, 17389595

35. MAR00516, EC 2.3.1.15
   (11Z)-docosenoyl-CoA + sn-glycerol-3-phosphate => 1-acylglycerol-3P-11-docose + CoA  (cytosol)
   Genes: GPAM or GPAT3 or GPAT4 or GPAT2
   Evidence: PMID 12573444, 17170135, 17389595

36. MAR00517, EC 2.3.1.15
   sn-glycerol-3-phosphate + tricosanoyl-CoA => 1-acylglycerol-3P-trico + CoA  (cytosol)
   Genes: GPAM or GPAT3 or GPAT4 or GPAT2
   Evidence: PMID 12573444, 17170135, 17389595

37. MAR00518, EC 2.3.1.15
   sn-glycerol-3-phosphate + tetracosanoyl-CoA => 1-acylglycerol-3P-tetraco + CoA  (cytosol)
   Genes: GPAM or GPAT3 or GPAT4 or GPAT2
   Evidence: PMID 12573444, 17170135, 17389595

38. MAR00519, EC 2.3.1.15
   (15Z)-tetracosenoyl-CoA + sn-glycerol-3-phosphate => 1-acylglycerol-3P-15-tetra + CoA  (cytosol)
   Genes: GPAM or GPAT3 or GPAT4 or GPAT2
   Evidence: PMID 12573444, 17170135, 17389595

39. MAR00520, EC 2.3.1.15
   hexacosanoyl-CoA + sn-glycerol-3-phosphate => 1-acylglycerol-3P-hexacosa + CoA  (cytosol)
   Genes: GPAM or GPAT3 or GPAT4 or GPAT2
   Evidence: PMID 12573444, 17170135, 17389595

40. MAR00521, EC 2.3.1.15
   hexacosenoyl-CoA + sn-glycerol-3-phosphate => 1-acylglycerol-3P-hexecose + CoA  (cytosol)
   Genes: GPAM or GPAT3 or GPAT4 or GPAT2
   Evidence: PMID 12573444, 17170135, 17389595

41. MAR00522, EC 2.3.1.15
   linolenoyl-CoA + sn-glycerol-3-phosphate => 1-acylglycerol-3P-linolen + CoA  (cytosol)
   Genes: GPAM or GPAT3 or GPAT4 or GPAT2
   Evidence: PMID 12573444, 17170135, 17389595

42. MAR00523, EC 2.3.1.15
   (6Z,9Z,12Z,15Z)-octadecatetraenoyl-CoA + sn-glycerol-3-phosphate => 1-acylglycerol-3P-6,9,12,15-octa + CoA  (cytosol)
   Genes: GPAM or GPAT3 or GPAT4 or GPAT2
   Evidence: PMID 12573444, 17170135, 17389595

43. MAR00524, EC 2.3.1.15
   (8Z,11Z,14Z,17Z)-eicosatetraenoyl-CoA + sn-glycerol-3-phosphate => 1-acylglycerol-3P-8,11,14,17-eico + CoA  (cytosol)
   Genes: GPAM or GPAT3 or GPAT4 or GPAT2
   Evidence: PMID 12573444, 17170135, 17389595

44. MAR00525, EC 2.3.1.15
   (5Z,8Z,11Z,14Z,17Z)-eicosapentaenoyl-CoA + sn-glycerol-3-phosphate => 1-acylglycerol-3P-5,8,11,14,17-eico + CoA  (cytosol)
   Genes: GPAM or GPAT3 or GPAT4 or GPAT2
   Evidence: PMID 12573444, 17170135, 17389595

45. MAR00526, EC 2.3.1.15
   (7Z,10Z,13Z,16Z,19Z)-docosapentaenoyl-CoA + sn-glycerol-3-phosphate => 1-acylglycerol-3P-7,10,13,16,19-docosa + CoA  (cytosol)
   Genes: GPAM or GPAT3 or GPAT4 or GPAT2
   Evidence: PMID 12573444, 17170135, 17389595

46. MAR00527, EC 2.3.1.15
   (9Z,12Z,15Z,18Z,21Z)-tetracosapentaenoyl-CoA + sn-glycerol-3-phosphate => 1-acylglycerol-3P-9,12,15,18,21-tetra + CoA  (cytosol)
   Genes: GPAM or GPAT3 or GPAT4 or GPAT2
   Evidence: PMID 12573444, 17170135, 17389595

47. MAR00528, EC 2.3.1.15
   (6Z,9Z,12Z,15Z,18Z,21Z)-tetracosahexaenoyl-CoA + sn-glycerol-3-phosphate => 1-acylglycerol-3P-6,9,12,15,18,21-tetra + CoA  (cytosol)
   Genes: GPAM or GPAT3 or GPAT4 or GPAT2
   Evidence: PMID 12573444, 17170135, 17389595

48. MAR00529, EC 2.3.1.15
   (4Z,7Z,10Z,13Z,16Z,19Z)-docosahexaenoyl-CoA + sn-glycerol-3-phosphate => 1-acylglycerol-3P-4,7,10,13,16,19-doco + CoA  (cytosol)
   Genes: GPAM or GPAT3 or GPAT4 or GPAT2
   Evidence: PMID 12573444, 17170135, 17389595

49. MAR00530, EC 2.3.1.15
   (11Z,14Z,17Z)-eicosatrienoyl-CoA + sn-glycerol-3-phosphate => 1-acylglycerol-3P-11,14,17-eico + CoA  (cytosol)
   Genes: GPAM or GPAT3 or GPAT4 or GPAT2
   Evidence: PMID 12573444, 17170135, 17389595

50. MAR00531, EC 2.3.1.15
   13,16,19-docosatrienoyl-CoA + sn-glycerol-3-phosphate => 1-acylglycerol-3P-13,16,19-doco + CoA  (cytosol)
   Genes: GPAM or GPAT3 or GPAT4 or GPAT2
   Evidence: PMID 12573444, 17170135, 17389595

51. MAR00532, EC 2.3.1.15
   10,13,16,19-docosatetraenoyl-CoA + sn-glycerol-3-phosphate => 1-acylglycerol-3P-10,13,16,19-doco + CoA  (cytosol)
   Genes: GPAM or GPAT3 or GPAT4 or GPAT2
   Evidence: PMID 12573444, 17170135, 17389595

52. MAR00533, EC 2.3.1.15
   12,15,18,21-tetracosatetraenoyl-CoA + sn-glycerol-3-phosphate => 1-acylglycerol-3P-12,15,18,21-tetra + CoA  (cytosol)
   Genes: GPAM or GPAT3 or GPAT4 or GPAT2
   Evidence: PMID 12573444, 17170135, 17389595

53. MAR00534, EC 2.3.1.15
   linoleoyl-CoA + sn-glycerol-3-phosphate => 1-acylglycerol-3P-lin + CoA  (cytosol)
   Genes: GPAM or GPAT3 or GPAT4 or GPAT2
   Evidence: PMID 12573444, 17170135, 17389595

54. MAR00535, EC 2.3.1.15
   gamma-linolenoyl-CoA + sn-glycerol-3-phosphate => 1-acylglycerol-3P-gamma-lin + CoA  (cytosol)
   Genes: GPAM or GPAT3 or GPAT4 or GPAT2
   Evidence: PMID 12573444, 17170135, 17389595

55. MAR00536, EC 2.3.1.15
   dihomo-gamma-linolenoyl-CoA + sn-glycerol-3-phosphate => 1-acylglycerol-3P-dihomo-gamma + CoA  (cytosol)
   Genes: GPAM or GPAT3 or GPAT4 or GPAT2
   Evidence: PMID 12573444, 17170135, 17389595

56. MAR00537, EC 2.3.1.15
   arachidonyl-CoA + sn-glycerol-3-phosphate => 1-acylglycerol-3P-arach + CoA  (cytosol)
   Genes: GPAM or GPAT3 or GPAT4 or GPAT2
   Evidence: PMID 12573444, 17170135, 17389595

57. MAR00538, EC 2.3.1.15
   (7Z,10Z,13Z,16Z)-docosatetraenoyl-CoA + sn-glycerol-3-phosphate => 1-acylglycerol-3P-7,10,13,16-docosa + CoA  (cytosol)
   Genes: GPAM or GPAT3 or GPAT4 or GPAT2
   Evidence: PMID 12573444, 17170135, 17389595

58. MAR00539, EC 2.3.1.15
   (9Z,12Z,15Z,18Z)-tetracosatetraenoyl-CoA + sn-glycerol-3-phosphate => 1-acylglycerol-3P-9,12,15,18-tetraco + CoA  (cytosol)
   Genes: GPAM or GPAT3 or GPAT4 or GPAT2
   Evidence: PMID 12573444, 17170135, 17389595

59. MAR00540, EC 2.3.1.15
   (6Z,9Z,12Z,15Z,18Z)-tetracosapentaenoyl-CoA + sn-glycerol-3-phosphate => 1-acylglycerol-3P-6,9,12,15,18-tetraco + CoA  (cytosol)
   Genes: GPAM or GPAT3 or GPAT4 or GPAT2
   Evidence: PMID 12573444, 17170135, 17389595

60. MAR00541, EC 2.3.1.15
   (4Z,7Z,10Z,13Z,16Z)-docosapentaenoyl-CoA + sn-glycerol-3-phosphate => 1-acylglycerol-3P-4,7,10,13,16-docosa + CoA  (cytosol)
   Genes: GPAM or GPAT3 or GPAT4 or GPAT2
   Evidence: PMID 12573444, 17170135, 17389595

61. MAR00542, EC 2.3.1.15
   (11Z,14Z)-eicosadienoyl-CoA + sn-glycerol-3-phosphate => 1-acylglycerol-3P-11,14-eicosa + CoA  (cytosol)
   Genes: GPAM or GPAT3 or GPAT4 or GPAT2
   Evidence: PMID 12573444, 17170135, 17389595

62. MAR00543, EC 2.3.1.15
   (13Z,16Z)-docosadienoyl-CoA + sn-glycerol-3-phosphate => 1-acylglycerol-3P-13,16-docosa + CoA  (cytosol)
   Genes: GPAM or GPAT3 or GPAT4 or GPAT2
   Evidence: PMID 12573444, 17170135, 17389595

63. MAR00544, EC 2.3.1.15
   10,13,16-docosatrienoyl-CoA + sn-glycerol-3-phosphate => 1-acylglycerol-3P-10,13,16-docosa + CoA  (cytosol)
   Genes: GPAM or GPAT3 or GPAT4 or GPAT2
   Evidence: PMID 12573444, 17170135, 17389595

64. MAR00673, EC 2.7.1.94
   1-acylglycerol-LD-TG1 pool + ATP => ADP + H+ + 1-acylglycerol-3P pool  (cytosol)
   Genes: AGK Closed in the default model.

65. MAR00588, EC 2.3.1.51
   1-acylglycerol-3P pool + acyl-CoA pool => CoA + phosphatidate-LD-TAG pool  (cytosol)
   Genes: ABHD5 or AGPAT4 or MBOAT2 or AGPAT5 or AGPAT3 or AGPAT2 or MBOAT1 or LCLAT1 or AGPAT1
   Evidence: PMID 16620771

66. MAR00596, EC 3.1.3.4
   H2O + phosphatidate-LD-TAG pool => 1,2-diacylglycerol-LD-TAG pool + Pi  (cytosol)
   Genes: PLPP1 or LPIN2 or PLPPR2 or PLPPR4 or PLPPR3 or LPIN3 or LPIN1 or PLPP2 or PLPP5 or PLPP3 or PLPP4
   Evidence: PMID 15258914, 8403799

67. MAR00674, EC 2.7.1.94
   1-acylglycerol-LD-PC pool + ATP => ADP + H+ + 1-acylglycerol-3P pool  (cytosol)
   Genes: AGK Closed in the default model.

68. MAR00675, EC 2.7.1.94
   1-acylglycerol-LD-PE pool + ATP => ADP + H+ + 1-acylglycerol-3P pool  (cytosol)
   Genes: AGK Closed in the default model.

69. MAR00676, EC 2.7.1.94
   1-acylglycerol-LD-PS pool + ATP => ADP + H+ + 1-acylglycerol-3P pool  (cytosol)
   Genes: AGK Closed in the default model.

70. MAR00677, EC 2.7.1.94
   1-acylglycerol-LD-PI pool + ATP => ADP + H+ + 1-acylglycerol-3P pool  (cytosol)
   Genes: AGK Closed in the default model.

71. MAR00678, EC 2.7.1.94
   1-acylglycerol-LD-SM pool + ATP => ADP + H+ + 1-acylglycerol-3P pool  (cytosol)
   Genes: AGK Closed in the default model.

72. MAR04296, EC 4.2.3.2
   ethanolamine-phosphate + H2O => acetaldehyde + H+ + NH3 + Pi  (cytosol)
   Genes: ETNPPL
   Evidence: PMID 5498429 Closed in the default model.

73. MAR04390, EC 3.1.3.1
   DHAP + H2O <=> glycerone + Pi  (extracellular)
   Genes: ALPL or ALPP or ALPG or ALPI
   Evidence: PMID 1730777, 3042787

74. MAR05254, EC 3.1.1.4
   H2O + PC-LD pool => 2-lysolecithin pool + H+ + fatty acid pool  (lysosome)
   Genes: PLA2G10 or PLA2G3 or PLA2G4C or PLA2G4A or PLA2G2D or PLA2G12A or PLA2G5 or PLA2G12B or PLA2G2F or PLA2G4D or PLB1 or PLA2G4F or JMJD7-PLA2G4B or PLA2G1B or PLAAT3 or PLA2G6 or PLA2G2C or PLA2G4E or PLA2G2A or PLA2G2E or PLA2G4B
   Evidence: PMID 11275266, 14744027, 7356635 Closed in the default model.

Genes: AKR1B1, AKR1A1, ADH6, ADH1A, ADH7, ADH1B, ADH5, AKR1B10, ADH4, ADH1C, ALDH3A2, ALDH2, ALDH1B1, ALDH9A1, ALDH7A1, GPAM, GPAT3, GPAT4, GPAT2, ABHD5, AGPAT4, MBOAT2, AGPAT5, AGPAT3, AGPAT2, MBOAT1, LCLAT1, AGPAT1, PLPP1, LPIN2, PLPPR2, PLPPR4, PLPPR3, LPIN3, LPIN1, PLPP2, PLPP5, PLPP3, PLPP4, AGK, ETNPPL, ALPL, ALPP, ALPG, ALPI, PLA2G10, PLA2G3, PLA2G4C, PLA2G4A, PLA2G2D, PLA2G12A, PLA2G5, PLA2G12B, PLA2G2F, PLA2G4D, PLB1, PLA2G4F, JMJD7-PLA2G4B, PLA2G1B, PLAAT3, PLA2G6, PLA2G2C, PLA2G4E, PLA2G2A, PLA2G2E, PLA2G4B

Subsystem: Glycerolipid metabolism